heterolactic fermentation in an organism or community that the file does not name
Subsystem of Coproplasma_stercoravium_corn_gapFilled_adapted (ParkinsonLab/Chicken_microbiome), a genome-scale metabolic model of an organism or community that the file does not name. It holds 21 reactions and 10 genes.

1. ATP:pyruvate 2-O-phosphotransferase (rxn00148_c0), EC 2.7.1.40
   H+ + ADP + Phosphoenolpyruvate → Pyruvate + ATP  (cytosol)
   Genes: k141_107_576_1991

2. acetaldehyde:NAD+ oxidoreductase (CoA-acetylating) (rxn00171_c0), EC 1.2.1.10
   NAD + CoA + Acetaldehyde ⇌ H+ + NADH + Acetyl-CoA  (cytosol)
   Genes: k141_213_789_3362

3. acetyl-CoA:phosphate acetyltransferase (rxn00173_c0), EC 2.3.1.8
   Phosphate + Acetyl-CoA ⇌ CoA + Acetylphosphate  (cytosol)
   Genes: k141_247_1410_2411

4. GTP:pyruvate 2-O-phosphotransferase (rxn00304_c0), EC 2.7.1.40
   H+ + Phosphoenolpyruvate + GDP → Pyruvate + GTP  (cytosol)
   Genes: k141_107_576_1991

5. CTP:pyruvate 2-O-phosphotransferase (rxn00411_c0), EC 2.7.1.40
   H+ + Phosphoenolpyruvate + CDP → Pyruvate + CTP  (cytosol)
   Genes: k141_107_576_1991

6. UTP:pyruvate 2-O-phosphotransferase (rxn00460_c0), EC 2.7.1.40
   H+ + UDP + Phosphoenolpyruvate → Pyruvate + UTP  (cytosol)
   Genes: k141_107_576_1991

7. ITP:pyruvate 2-O-phosphotransferase (rxn00517_c0), EC 2.7.1.40
   H+ + Phosphoenolpyruvate + IDP → Pyruvate + ITP  (cytosol)
   Genes: k141_107_576_1991

8. D-glucose-6-phosphate aldose-ketose-isomerase (rxn00558_c0), EC 5.3.1.9
   D-glucose-6-phosphate ⇌ D-fructose-6-phosphate  (cytosol)
   Genes: k141_404_1068_208

9. beta-D-Glucose 6-phosphate ketol-isomerase (rxn02380_c0), EC 5.3.1.9
   beta-D-Glucose 6-phosphate ⇌ D-fructose-6-phosphate  (cytosol)
   Genes: k141_404_1068_208

10. D-Glyceraldehyde-3-phosphate:NAD+ oxidoreductase(phosphorylating) (rxn00781_c0), EC 1.2.1.12
   Phosphate + NAD + Glyceraldehyde3-phosphate ⇌ H+ + NADH + 1,3-Bisphospho-D-glycerate  (cytosol)
   Genes: k141_1157_6446_5445

11. ATP:3-phospho-D-glycerate 1-phosphotransferase (rxn01100_c0), EC 2.7.2.3
   ATP + 3-Phosphoglycerate ⇌ ADP + 1,3-Bisphospho-D-glycerate  (cytosol)
   Genes: k141_1235_6967_5663

12. dATP:pyruvate 2-O-phosphotransferase (rxn00840_c0), EC 2.7.1.40
   H+ + Phosphoenolpyruvate + dADP → Pyruvate + dATP  (cytosol)
   Genes: k141_107_576_1991

13. butanal:NAD+ oxidoreductase (CoA-acylating) (rxn00869_c0), EC 1.2.1.57
   NAD + CoA + Butanal ⇌ H+ + NADH + Butyryl-CoA  (cytosol)
   Genes: k141_213_795_3353

14. 2-Phospho-D-glycerate 2,3-phosphomutase (rxn01106_c0), EC 5.4.2.12
   2-Phospho-D-glycerate ⇌ 3-Phosphoglycerate  (cytosol)
   Genes: k141_1235_3169_1625

15. D-Ribulose-5-phosphate 3-epimerase (rxn01116_c0), EC 5.1.3.1
   D-Ribulose5-phosphate ⇌ D-Xylulose5-phosphate  (cytosol)

16. dGTP:pyruvate 2-O-phosphotransferase (rxn01354_c0), EC 2.7.1.40
   H+ + Phosphoenolpyruvate + dGDP → Pyruvate + dGTP  (cytosol)
   Genes: k141_107_576_1991

17. NTP:pyruvate O2-phosphotransferase (rxn01667_c0), EC 2.7.1.40
   H+ + Phosphoenolpyruvate + NDP → Pyruvate + NTP  (cytosol)
   Genes: k141_107_576_1991

18. Propane-1,3-diol:NAD+ 1-oxidoreductase (rxn01710_c0), EC 1.1.1.202
   H+ + NADH + Propanal ⇌ NAD + Optal  (cytosol)
   Genes: k141_1588_35_1081 or k141_213_789_3353

19. alpha-D-Glucose 6-phosphate ketol-isomerase (rxn01977_c0), EC 5.3.1.9
   D-glucose-6-phosphate ⇌ beta-D-Glucose 6-phosphate  (cytosol)
   Genes: k141_404_1068_208

20. alpha-D-Glucose 6-phosphate ketol-isomerase (rxn15364_c0), EC 5.3.1.9
   6-O-phosphonato-alpha-D-glucopyranose ⇌ 6-O-phosphonato-beta-D-fructofuranose  (cytosol)
   Genes: k141_404_1068_208

21. Ribulose Phosphate 3 Epimerase (rxn33862_c0), EC 5.1.3.1
   L-ribulose-5-phosphate ⇌ L-Xylulose 5-phosphate  (cytosol)